De Novo Triacylglycerol Biosynthesis TG(8:0/12:0/a-21:0) (SMP0106362, PW107403)

Organism: Rattus norvegicus
Category: Metabolic

Summary:
A triglyceride (TG, triacylglycerol, TAG, or triacylglyceride) is an ester derived from glycerol and three fatty acids. Triglycerides are the main constituents of body fat in humans and other animals, as well as vegetable fat. They are also present in the blood to enable the bidirectional transference of adipose fat and blood glucose from the liver, and are a major component of human skin oils (Wikipedia). De novo biosynthesis of triglycerides is also known as the phosphatidic acid pathway, and it is mainly associated with the liver and adipose tissue. All membrane-localized enzymes are coloured dark green in the image. First, dihydroxyacetone phosphate (or glycerone phosphate) from glycolysis is used by the cytosolic enzyme glycerol-3-phosphate dehydrogenase [NAD(+)] to synthesize sn-glycerol 3-phosphate. Second, the mitochondrial outer membrane enzyme glycerol-3-phosphate acyltransferase esterifies an acyl-group to the sn-1 position of sn-glycerol 3-phosphate to form 1-acyl-sn-glycerol 3-phosphate (lysophosphatidic acid or LPA). The next three steps are localized to the endoplasmic reticulum membrane. The enzyme 1-acyl-sn-glycerol-3-phosphate acyltransferase converts LPA into phosphatidic acid (1,2-diacyl-sn-glycerol 3-phosphate) by esterifying an acyl-group to the sn-2 position of the glycerol backbone. Next, magnesium-dependent phosphatidate phosphatase catalyzes the conversion of phosphatidic acid into diacylglycerol. Last, the enzyme diacylglycerol O-acyltransferase synthesizes triacylglycerol from diacylglycerol and a fatty acyl-CoA.

Proteins:
Glycerol-3-phosphate dehydrogenase [NAD(+)] (Gpd1l, D3ZAP9); Glycerol-3-phosphate acyltransferase 2, mitochondrial (Gpat2, D3ZI76); 1-acylglycerol-3-phosphate O-acyltransferase 1; Lipin 2; Diacylglycerol O-acyltransferase 1 (Dgat1, Q9ERM3)

Metabolites:
Anteisoheneicosanoyl-CoA; Coenzyme A; DG(8:0/12:0/0:0); Dihydroxyacetone phosphate; Glycerol 3-phosphate; Hydrogen Ion; LPA(8:0/0:0); Lauroyl-CoA; NAD; NADH; Octanoyl-CoA; PA(8:0/12:0); Phosphate; TG(8:0/12:0/a-21:0); Water

Steps:
1. NADH + Dihydroxyacetone phosphate + Hydrogen Ion => NAD + Glycerol 3-phosphate; enzyme: Glycerol-3-phosphate dehydrogenase [NAD(+)], cytoplasmic (Gpd1l)
2. Octanoyl-CoA + Glycerol 3-phosphate => Coenzyme A + LPA(8:0/0:0); enzyme: Glycerol-3-phosphate acyltransferase 2, mitochondrial (Gpat2)
3. Transport: LPA(8:0/0:0) [Mitochondrial Outer Membrane] => LPA(8:0/0:0) [Endoplasmic Reticulum Membrane]
4. LPA(8:0/0:0) + Lauroyl-CoA => Coenzyme A + PA(8:0/12:0); enzyme: 1-acylglycerol-3-phosphate O-acyltransferase 1
5. PA(8:0/12:0) + Water => DG(8:0/12:0/0:0) + Phosphate; enzyme: Lipin 2
6. Anteisoheneicosanoyl-CoA + DG(8:0/12:0/0:0) => Coenzyme A + TG(8:0/12:0/a-21:0); enzyme: Diacylglycerol O-acyltransferase (Dgat1)

Linked pathways:
Glycolysis via Dihydroxyacetone phosphate